A KEGG organism pathway
Organism: Spirosoma sp. SC4-14 (Prokaryotes > Bacteria > Bacteroidota > Spirosoma)
Genes are placed on KEGG's reference pathway by orthology. The organism may not use every step.
Only part of this genome's gene assignments is listed here.

## Reaction sequence 1 (genes listed for only part of it)
1) D-Ribulose 5-phosphate + Formaldehyde => D-arabino-Hex-3-ulose 6-phosphate. Reaction R05338.
2) D-arabino-Hex-3-ulose 6-phosphate => D-Fructose 6-phosphate. Reaction R05339.
3) D-Fructose 6-phosphate => D-Fructose 1,6-bisphosphate. ATP + D-Fructose 6-phosphate <=> ADP + D-Fructose 1,6-bisphosphate (R00756, EC 2.7.1.11). Catalysed by 6-phosphofructokinase 1: pfkA (WBJ53_24405).
4) D-Fructose 1,6-bisphosphate <=> D-Glyceraldehyde 3-phosphate. D-Fructose 1,6-bisphosphate <=> Glycerone phosphate + D-Glyceraldehyde 3-phosphate (R01068, EC 4.1.2.13). Catalysed by fructose-bisphosphate aldolase, class II: fbaA (WBJ53_07990).

## Further reactions
  Glycine => L-Serine. 5,10-Methylenetetrahydrofolate + Glycine + H2O <=> Tetrahydrofolate + L-Serine (R00945, EC 2.1.2.1). Catalysed by glycine hydroxymethyltransferase: glyA (WBJ53_30155).
  Oxaloacetate => (S)-Malate. (S)-Malate + NAD+ <=> Oxaloacetate + NADH + H+ (R00342, EC 1.1.1.37). Catalysed by malate dehydrogenase: mdh (WBJ53_27925).
  Acetate <=> Acetyl-CoA. ATP + Acetate + CoA <=> AMP + Diphosphate + Acetyl-CoA (R00235, EC 6.2.1.1). Catalysed by acetyl-CoA synthetase: acs (WBJ53_21655).
  (2R)-3-Sulfolactate => 3-Sulfopyruvate. (2R)-3-Sulfolactate + NAD+ <=> 3-Sulfopyruvate + NADH + H+ (R07136, EC 1.1.1.37). Catalysed by malate dehydrogenase: mdh.
  D-Fructose 1,6-bisphosphate => D-Fructose 6-phosphate. D-Fructose 1,6-bisphosphate + H2O <=> D-Fructose 6-phosphate + Orthophosphate (R00762, EC 3.1.3.11). Catalysed by fructose-1,6-bisphosphatase I: fbp (WBJ53_24510), fbp (WBJ53_33235).
  3-Phosphonooxypyruvate => O-Phospho-L-serine. O-Phospho-L-serine + 2-Oxoglutarate <=> 3-Phosphonooxypyruvate + L-Glutamate (R04173, EC 2.6.1.52). Catalysed by phosphoserine aminotransferase: WBJ53_22565.
  L-Serine => 5,10-Methylenetetrahydromethanopterin. L-Serine + 5,6,7,8-Tetrahydromethanopterin <=> 5,10-Methylenetetrahydromethanopterin + Glycine + H2O (R09099, EC 2.1.2.1). Catalysed by glycine hydroxymethyltransferase: glyA.
  2-Phospho-D-glycerate <=> 3-Phospho-D-glycerate (R01518, EC 5.4.2.12). Catalysed by 2,3-bisphosphoglycerate-independent phosphoglycerate mutase: gpmI (WBJ53_10315).

Name of this pathway: Methane metabolism - Spirosoma sp. SC4-14
KEGG pathway spio00680
Class: Metabolism > Energy metabolism

Methane is metabolized principally by methanotrophs and methanogens in the global carbon cycle. Methanotrophs consume methane as the only source of carbon, while methanogens produce methane as a metabolic byproduct. Methylotrophs, which are microorganisms that can obtain energy for growth by oxidizing one-carbon compounds, such as methanol and methane, are situated between methanotrophs and methanogens. Methanogens can obtain energy for growth by converting a limited number of substrates to methane under anaerobic conditions. Three types of methanogenic pathways are known: CO2 to methane, methanol to methane, and acetate to methane. Methanogens use 2-mercaptoethanesulfonate (CoM; coenzyme M) as the terminal methyl carrier in methanogenesis and have four enzymes for CoM biosynthesis. Coenzyme B-Coenzyme M heterodisulfide reductase (Hdr), requiring for the final reaction steps of methanogenic pathway, is divided into two types: cytoplasmic HdrABC in most methanogens and membrane-bound HdrED in Methanosarcina species. In methanotrophs and methyltrophs methane is oxidized to form formaldehyde, which is at the diverging point for further oxidation to CO2 for energy source and assimilation for biosynthesis. There are three pathways that convert formaldehyde to C2 or C3 compounds: serine pathway, ribulose monophosphate pathway, and xylulose monophosphate pathway. The first two pathways are found in prokaryotes and the third is found in yeast. As a special case of methylotrophs, various amines can be used as carbon sources in trimethylamine metabolism.

## Modules complete in this genome
  Formaldehyde assimilation, ribulose monophosphate pathway (M00345)
